One subsystem of AGORA2 Staphylococcus aureus subsp aureus VRS10, a genome-scale metabolic model of Staphylococcus aureus subsp aureus VRS10, version 2.01: 10 reactions and 4 genes.

1. DCMP Deaminase, EC 3.5.4.12
   dCMP + H2O + H+ <-> dUMP + Ammonium  (cytosol)
   Genes: MQS_RS13235

2. 5-Nucleotidase (dUMP), EC 3.1.3.5, 3.1.3.89
   dUMP + H2O -> Deoxyuridine + phosphate  (cytosol)
   Genes: MQS_RS19150

3. 5-Nucleotidase (UMP), EC 3.1.3.5
   H2O + UMP -> phosphate + Uridine  (cytosol)
   Genes: MQS_RS19150

4. Pyrimidine-Nucleoside Phosphorylase (Uracil), EC 2.4.2.2, 2.4.2.3
   phosphate + Uridine <-> alpha-D-Ribose 1-phosphate + uracil  (cytosol)
   Genes: MQS_RS16115

5. pyrimidine nucleoside phosphorylase cytosine, EC 2.4.2.2
   cytosine + alpha-D-Ribose 1-phosphate <-> Cytidine + phosphate  (cytosol)
   Genes: MQS_RS16115

6. Cytidine Deaminase, EC 3.5.4.5
   Cytidine + H2O + H+ -> Ammonium + Uridine  (cytosol)
   Genes: MQS_RS13135

7. 5-Nucleotidase (dCMP), EC 3.1.3.5, 3.1.3.89
   dCMP + H2O -> Deoxycytidine + phosphate  (cytosol)
   Genes: MQS_RS19150

8. Deoxycytidine Deaminase, EC 3.5.4.5
   Deoxycytidine + H2O + H+ -> Deoxyuridine + Ammonium  (cytosol)
   Genes: MQS_RS13135

9. 5-Nucleotidase (CMP), EC 3.1.3.5, 3.1.3.91
   CMP + H2O -> Cytidine + phosphate  (cytosol)
   Genes: MQS_RS19150

10. 5-Nucleotidase (dTMP), EC 3.1.3.35, 3.1.3.5, 3.1.3.89
   dTMP + H2O -> phosphate + Thymidine  (cytosol)
   Genes: MQS_RS19150

Genes: MQS_RS13135, MQS_RS13235, MQS_RS19150, MQS_RS16115

Subsystem: Pyrimidine catabolism